One subsystem of Hyphomicrobium-nitrativorans (paromita98/RECONSTRUCTION-OF-GENOME-SCALE-METABOLIC-MODEL), a genome-scale metabolic model of Hyphomicrobium nitrativorans: 5 reactions and 1 gene.

1. 3-cis-Dodecenoyl-CoA delta3-cis-delta2-trans-isomerase, EC 5.3.3.8
   (3Z)-Dodecenoyl-CoA <-> H+ + (2E)-Dodecenoyl-CoA  (cytosol)
   Genes: NC_022997_1_2403845_2401908

2. cis,cis-3,6-Dodecadienoyl-CoA delta3-cis-delta2-trans-isomerase, EC 5.3.3.8
   cis,cis-3,6-Dodecadienoyl-CoA <-> trans,cis-Lauro-2,6-dienoyl-CoA  (cytosol)
   Genes: NC_022997_1_2403845_2401908

3. hexadecenoyl-coa cis-trans isomerization, EC 5.3.3.8
   Hexadecenoyl-CoA -> H+ + (2E)-Hexadecenoyl-CoA  (cytosol)
   Genes: NC_022997_1_2403845_2401908

4. Octadecenoyl-coa cis-trans isomerization, EC 5.3.3.8
   Octadecenoyl-CoA -> (2E)-Octadecenoyl-CoA  (cytosol)
   Genes: NC_022997_1_2403845_2401908

5. tetradecenoyl-coa cis-trans isomerization, EC 5.3.3.8
   Tetradecenoyl-CoA -> H+ + (2E)-Tetradecenoyl-CoA  (cytosol)
   Genes: NC_022997_1_2403845_2401908

Subsystem: fatty acid beta-oxidation III (unsaturated, odd number)